One carbon pool by folate in Methylobacillus flagellatus (strain KT / ATCC 51484 / DSM 6875)
Subsystem of Path2Models BMID000000141956, a genome-scale metabolic model of Methylobacillus flagellatus (strain KT / ATCC 51484 / DSM 6875). It holds 25 reactions and 27 genes.
The model assigns no subsystems; reactions are grouped by the KEGG pathway of their KEGG reaction, so a group may be only a fragment of its pathway. Arrows are two-way because the pipeline did not curate directions.

- (6R)-5,10-methylenetetrahydrofolate + dUMP ⇌ dTMP + dihydrofolate(2-) in the intracellular. 5,10-Methylenetetrahydrofolate:dUMP C-methyltransferase (EC 2.1.1.45), encoded by Mfla_0906 or Mfla_1050 or MetaCyc_GHWJ_929_MONOMER or MetaCyc_GHWJ_1073_MONOMER.
- H(+) + NADH(2-) + dihydrofolate(2-) ⇌ (6S)-5,6,7,8-tetrahydrofolate + NAD(+) in the intracellular. 5,6,7,8-tetrahydrofolate:NAD+ oxidoreductase (EC 1.5.1.3), encoded by Mfla_0914 or Mfla_1058.
- H(+) + NADH(2-) + folate ⇌ dihydrofolate(2-) + NAD(+) in the intracellular. dihydrofolate:NAD+ oxidoreductase (EC 1.5.1.3), encoded by Mfla_0914 or Mfla_1058.
- H(+) + dihydrofolate(2-) + NADPH ⇌ NADP(+) + (6S)-5,6,7,8-tetrahydrofolate in the intracellular. 5,6,7,8-tetrahydrofolate:NADP+ oxidoreductase (EC 1.5.1.3), encoded by Mfla_0914 or Mfla_1058 or MetaCyc_GHWJ_937_MONOMER or MetaCyc_GHWJ_1081_MONOMER.
- H(+) + NADPH + folate ⇌ dihydrofolate(2-) + NADP(+) in the intracellular. dihydrofolate:NADP+ oxidoreductase (EC 1.5.1.3), encoded by Mfla_0914 or Mfla_1058.
- H(+) + (6R)-5,10-methylenetetrahydrofolate + NADPH ⇌ 5-methyltetrahydrofolate(2-) + NADP(+) in the intracellular. 5-methyltetrahydrofolate:NADP+ oxidoreductase (EC 1.5.1.20, 1.7.99.5), encoded by Mfla_0191.
- L-methionine zwitterion + (6S)-5,6,7,8-tetrahydrofolate ⇌ homocysteine zwitterion + 5-methyltetrahydrofolate(2-) in the intracellular. 5-Methyltetrahydrofolate:L-homocysteine S-methyltransferase (EC 2.1.1.13, 2.1.1.14), encoded by Mfla_2509 or Mfla_2571 or MetaCyc_GHWJ_2568_MONOMER.
- H(+) + NADH(2-) + (6R)-5,10-methylenetetrahydrofolate ⇌ 5-methyltetrahydrofolate(2-) + NAD(+) in the intracellular. 5-methyltetrahydrofolate:NAD+ oxidoreductase (EC 1.5.1.20), encoded by Mfla_0191 or MetaCyc_GHWJ_203_MONOMER.
- 2 H(+) + 2 reduced ferredoxin + (6R)-5,10-methylenetetrahydrofolate ⇌ 2 oxidized ferredoxin + 5-methyltetrahydrofolate(2-) in the intracellular. 5-methyltetrahydrofolate:ferredoxin oxidoreductase (EC 1.5.7.1), encoded by Mfla_0191 or MetaCyc_GHWJ_203_MONOMER.
- H(+) + 5-methyltetrahydrofolate(2-) + dimethyl sulfide ⇌ trimethylsulfonium + (6S)-5,6,7,8-tetrahydrofolate in the intracellular. Trimethylsulfonium:tetrahydrofolate N-methyltransferase (EC 2.1.1.19), no gene assigned.
- H(+) + N(2)-formyl-N(1)-(5-phospho-D-ribosyl)glycinamide(2-) + (6S)-5,6,7,8-tetrahydrofolate ⇌ 10-formyltetrahydrofolate(2-) + N(1)-(5-phospho-D-ribosyl)glycinamide(1-) in the intracellular. 10-Formyltetrahydrofolate:5'-phosphoribosylglycinamide formyltransferase (EC 2.1.2.2), encoded by Mfla_1255 or Mfla_0349 or Mfla_2254.
- 10-formyltetrahydrofolate(2-) + 5-amino-1-(5-phospho-D-ribosyl)imidazole-4-carboxamide(2-) ⇌ 5-formamido-1-(5-phospho-D-ribosyl)imidazole-4-carboxamide(2-) + (6S)-5,6,7,8-tetrahydrofolate in the intracellular. 10-Formyltetrahydrofolate:5'-phosphoribosyl-5-amino-4-imidazolecarboxamide formyltransferase (EC 2.1.2.3), encoded by Mfla_0349 or Mfla_1255 or Mfla_2254 or MetaCyc_GHWJ_366_MONOMER.
- (6R)-5,10-methylenetetrahydrofolate + H2O + glycine ⇌ L-serine + (6S)-5,6,7,8-tetrahydrofolate in the intracellular. 5,10-Methylenetetrahydrofolate:glycine hydroxymethyltransferase (EC 2.1.2.1), encoded by Mfla_1917 or Mfla_0439 or MetaCyc_GHWJ_1963_MONOMER.
- NH4(+) + dihydrolipoylprotein + (6R)-5,10-methylenetetrahydrofolate ⇌ (6S)-5,6,7,8-tetrahydrofolate + S(8)-aminomethyldihydrolipoylprotein in the intracellular. S-aminomethyldihydrolipoylprotein:(6S)-tetrahydrofolate aminomethyltransferase (ammonia-forming) (EC 2.1.2.10), encoded by Mfla_0439 or Mfla_1917.
- H2O + 10-formyltetrahydrofolate(2-) ⇌ H(+) + formate + (6S)-5,6,7,8-tetrahydrofolate in the intracellular. 10-Formyltetrahydrofolate amidohydrolase (EC 3.5.1.10), encoded by Mfla_2434 or MetaCyc_GHWJ_2493_MONOMER.
- ATP + formate + (6S)-5,6,7,8-tetrahydrofolate ⇌ 10-formyltetrahydrofolate(2-) + ADP + phosphate in the intracellular. Formate:tetrahydrofolate ligase (ADP-forming) (EC 3.5.4.9, 6.3.4.3), encoded by Mfla_2254 or Mfla_0349 or Mfla_1255 or MetaCyc_GHWJ_2311_MONOMER.
- H2O + (6R)-5,10-methenyltetrahydrofolate ⇌ H(+) + 10-formyltetrahydrofolate(2-) in the intracellular. 5,10-Methenyltetrahydrofolate 5-hydrolase (decyclizing) (EC 3.5.4.9, 6.3.4.3), encoded by Mfla_0073 or MetaCyc_GHWJ_79_MONOMER.
- (6S)-5,6,7,8-tetrahydrofolate + N-formylmethionyl-tRNA(fMet) ⇌ 10-formyltetrahydrofolate(2-) + Met-tRNA(Met) in the intracellular. 10-Formyltetrahydrofolate:L-methionyl-tRNA N-formyltransferase (EC 2.1.2.9), encoded by Mfla_0186.
- H2O + N(1)-(5-phospho-D-ribosyl)glycinamide(1-) + (6R)-5,10-methenyltetrahydrofolate ⇌ 2 H(+) + N(2)-formyl-N(1)-(5-phospho-D-ribosyl)glycinamide(2-) + (6S)-5,6,7,8-tetrahydrofolate in the intracellular. R04326 (EC 2.1.2.2), encoded by Mfla_1255.
- 2 H(+) + 2 NADH(2-) + folate ⇌ (6S)-5,6,7,8-tetrahydrofolate + 2 NAD(+) in the intracellular. 5,6,7,8-tetrahydrofolate:NAD+ oxidoreductase (EC 1.5.1.3), encoded by Mfla_0914 or Mfla_1058.
- (6R)-5,10-methylenetetrahydrofolate + NAD(+) ⇌ NADH(2-) + (6R)-5,10-methenyltetrahydrofolate in the intracellular. 5,10-methylenetetrahydrofolate:NAD+ oxidoreductase (EC 1.5.1.15, 1.5.1.5), encoded by Mfla_0073 or MetaCyc_GHWJ_79_MONOMER.
- (6R)-5,10-methylenetetrahydrofolate + NADP(+) ⇌ (6R)-5,10-methenyltetrahydrofolate + NADPH in the intracellular. 5,10-methylenetetrahydrofolate:NADP+ oxidoreductase (EC 1.5.1.5), encoded by Mfla_0073 or MetaCyc_GHWJ_1701_MONOMER.
- H2O + (6R)-5,10-methenyltetrahydrofolate ⇌ H(+) + 5-Formyltetrahydrofolate in the intracellular. S-Aminomethyldihydrolipoylprotein:(6S)-tetrahydrofolate aminomethyltransferase (ammonia-forming) (EC 2.1.2.10), encoded by Mfla_0439.
- 2 H(+) + 2 NADPH + folate ⇌ 2 NADP(+) + (6S)-5,6,7,8-tetrahydrofolate in the intracellular. 5,6,7,8-tetrahydrofolate:NADP+ oxidoreductase (EC 1.5.1.3), encoded by Mfla_0914 or Mfla_1058.
- D-alanine zwitterion + (6R)-5,10-methylenetetrahydrofolate + H2O ⇌ 2-methylserine zwitterion + (6S)-5,6,7,8-tetrahydrofolate in the intracellular. 5,10-Methylenetetrahydrofolate:D-alanine 2-hydroxymethyltransferase (EC 2.1.2.7), encoded by Mfla_0439 or Mfla_1917.

Genes: Mfla_1255, Mfla_0349, Mfla_2254, MetaCyc_GHWJ_366_MONOMER, Mfla_0906, Mfla_1050, MetaCyc_GHWJ_929_MONOMER, MetaCyc_GHWJ_1073_MONOMER, Mfla_1917, Mfla_0439, MetaCyc_GHWJ_1963_MONOMER, Mfla_2509, Mfla_2571, MetaCyc_GHWJ_2568_MONOMER, Mfla_2434, MetaCyc_GHWJ_2493_MONOMER, Mfla_0914, Mfla_1058, MetaCyc_GHWJ_937_MONOMER, MetaCyc_GHWJ_1081_MONOMER, Mfla_0191, MetaCyc_GHWJ_203_MONOMER, Mfla_0073, MetaCyc_GHWJ_79_MONOMER, MetaCyc_GHWJ_1701_MONOMER, Mfla_0186, MetaCyc_GHWJ_2311_MONOMER